# Two-component system - Streptococcus pneumoniae INV104 (serotype 1)
KEGG pathway sni02020
Organism: Streptococcus pneumoniae INV104 (serotype 1) (Prokaryotes > Bacteria > Bacilli > Streptococcus)
Derived from the reference map by orthology, which does not show that the pathway is active here.
Class: Environmental Information Processing > Signal transduction

Interactions and regulation (reference wiring, genes placed by orthology)
* Key: -> activation, -| inhibition, => induced expression, =| repressed expression, --- binding, -+- dissociation, ..> indirect effect, -/- lost interaction, ... state change.
* Orthophosphate is linked to phoR (relation type not given)
* phoR -> phoP (phosphorylation)
* Bacitracin/Ramoplanin A2/Vancomycin is linked to INV104_03330 [liaS] (relation type not given)
* INV104_03330 [liaS] -> INV104_03340 [liaR] (phosphorylation)
* INV104_03340 [liaR] => INV104_03330 [liaS]; INV104_03340 [liaR]
* INV104_17240 [desK] -> INV104_17230 [desR] (phosphorylation)
* vicK -> vicR (phosphorylation)
* Bacitracin is linked to the complex of INV104_07790 [braE] + INV104_07780 [braD] (relation type not given)
* INV104_00680 [saeS] -> INV104_00670 [saeR] (phosphorylation)
* ciaH -| ciaR
* ciaR => ciaR; ciaH
* blpH -> blpR (phosphorylation)
* INV104_19370 [comE] => INV104_00350 [comA]; INV104_00360 [comB]; comC2; INV104_19370 [comE]
* INV104_01290 [yesM]/INV104_05530 [yesM] -> INV104_01300 [yesN] (phosphorylation)
* INV104_07790 [braE] -> INV104_13870 [braS]
* INV104_13870 [braS] -> INV104_13880 [braR] (phosphorylation)
* INV104_13880 [braR] => INV104_07780 [braD]; INV104_07790 [braE]

Genes
* phoR (INV104_17950): putative alkaline phosphatase synthesis sensor protein [K07636; EC 2.7.13.3]
* phoP (INV104_17940): alkaline phosphatase synthesis transcriptional regulatory protein [K07658]
* pstS (INV104_11940): putative phosphate ABC transporter, extracellular phosphate-binding lipoprotein [K02040]
* INV104_17960: putative lipoprotein [K02040]
* htrA (INV104_19410): serine protease [K04771; EC 3.4.21.107]
* vicK (INV104_10530): sensor histidine kinase [K07652; EC 2.7.13.3]
* vicR (INV104_10540): response regulator protein [K07668]
* dnaA (INV104_00010): chromosomal replication initiator protein [K02313]
* INV104_00680: histidine kinase protein [K10681; EC 2.7.13.3]
* INV104_00670: response regulator protein [K10682]
* INV104_07790: ABC transporter, permease protein [K19084]
* INV104_07780: ABC transporter, ATP-binding protein [K19083]
* INV104_13870: sensor histidine kinase protein [K19081; EC 2.7.13.3]
* INV104_13880: response regulator protein [K19082]
* dltA (INV104_18800): D-alanine--poly(phosphoribitol) ligase subunit 1 [K03367; EC 6.1.1.13]
* dltB (INV104_18790): putative activated D-alanine transport protein [K03739]
* dltC (INV104_18780): D-alanyl carrier protein [K14188; EC 6.1.1.13]
* dltD (INV104_18770): putative D-alanyl-lipoteichoic acid biosynthesis protein [K03740]
* ciaH (INV104_06690): sensor histidine kinase [K14982; EC 2.7.13.3]
* ciaR (INV104_06680): response regulator protein [K14983]
* INV104_05260: D-Ala D-Ala carboxypeptidase [K07260; EC 3.4.17.14]
* blpH (INV104_04440): sensor histidine kinase BlpH [K07706; EC 2.7.13.3]
* blpR (INV104_04430): response regulator protein BlpR [K07707]
* INV104_00350: bacteriocin transport/processing ATP-binding protein [K12292; EC 3.4.22.-]
* INV104_00360: bacteriocin transport accessory protein [K12293]
* comC2 (INV104_19390): competence-stimulating peptide type 2 precursor (csp-2) [K12415]
* INV104_19370: putative response regulator protein [K12295]
* INV104_00100: putative exported protein [K01467; EC 3.5.2.6]
* INV104_17240: histidine sensor kinase protein [K07778; EC 2.7.13.3]
* INV104_17230: response regulator protein [K07693]
* INV104_03330: sensor histidine kinase [K11617; EC 2.7.13.3]
* INV104_03340: response regulator protein [K11618]
* glnA (INV104_04280): putative glutamine synthetase [K01915; EC 6.3.1.2]
* INV104_01290: putative histidine sensor kinase [K07718; EC 2.7.13.3]
* INV104_05530: sensor histidine kinase [K07718; EC 2.7.13.3]
* INV104_01300: response regulator protein [K07720]
* INV104_17460: putative phosphotyrosine protein phosphatase [K25307; EC 3.1.3.48]
